A KEGG organism pathway
Organism: Rhizobium sp. N1341 (Prokaryotes > Bacteria > Alphaproteobacteria > Rhizobium)
Derived from the reference map by orthology, which does not show that the pathway is active here.

## Reactions
- 1-Hydroxymethylnaphthalene => 1-Naphthaldehyde. 1-Hydroxymethylnaphthalene + NAD+ <=> 1-Naphthaldehyde + NADH + H+ (R06917, EC 1.1.1.1). Catalysed by S-(hydroxymethyl)glutathione dehydrogenase / alcohol dehydrogenase: adhI-1 (AMJ98_CH02280), adhI-2 (AMJ98_PE00479); alcohol dehydrogenase, propanol-preferring: adhA-1 (AMJ98_CH00631), AMJ98_CH01229, AMJ98_PC00041.
- (2-Naphthyl)methanol => 2-Naphthaldehyde. (2-Naphthyl)methanol + NAD+ <=> 2-Naphthaldehyde + NADH + H+ (R06927, EC 1.1.1.1). Catalysed by S-(hydroxymethyl)glutathione dehydrogenase / alcohol dehydrogenase: adhI-1, adhI-2; alcohol dehydrogenase, propanol-preferring: adhA-1, AMJ98_CH01229, AMJ98_PC00041.

This pathway is Naphthalene degradation - Rhizobium sp. N1341.
KEGG pathway rhn00626
Class: Metabolism > Xenobiotics biodegradation and metabolism
